One subsystem of KBase model GCF_000025305.1, a genome-scale metabolic model of Acidaminococcus fermentans DSM 20731: 3 reactions and 3 genes.
The model file names no subsystems; reactions are grouped by the subsystem or pathway that their identifiers have in BiGG, VMH, KEGG or MetaCyc, so a group may be only a fragment of its pathway.

1. ATP:D-fructose-6-phosphate 1-phosphotransferase, EC 2.7.1.11
   ATP + D-fructose-6-phosphate <-> ADP + H+ + D-fructose-1,6-bisphosphate  (cytosol)
   Genes: ACFER_RS01330

2. D-Fructose-1,6-bisphosphate 1-phosphohydrolase, EC 3.1.3.11
   H2O + D-fructose-1,6-bisphosphate -> Phosphate + D-fructose-6-phosphate  (cytosol)
   Genes: glpX

3. D-fructose-1,6-bisphosphate D-glyceraldehyde-3-phosphate-lyase (glycerone-phosphate-forming), EC 4.1.2.13
   D-fructose-1,6-bisphosphate <-> Glycerone-phosphate + Glyceraldehyde3-phosphate  (cytosol)
   Genes: fba

Genes: ACFER_RS01330, glpX, fba

Subsystem: Methane metabolism